Path2Models BMID000000140617: Pyruvate metabolism
Organism: Mycoplasma bovis (strain Hubei-1)
20 reactions and 21 genes.
The model assigns no subsystems; reactions are grouped by the KEGG pathway of their KEGG reaction, so a group may be only a fragment of its pathway. Arrows are two-way because the pipeline did not curate directions.

- CoA + acetyl phosphate(2-) ⇌ acetyl-CoA(4-) + phosphate in the intracellular. acetyl-CoA:phosphate acetyltransferase (EC 2.3.1.8), encoded by MMB_0142 or MMB_0528 or MetaCyc_GHJX_147_MONOMER or MetaCyc_GHJX_553_MONOMER. KEGG R00230.
- dihydrolipoylprotein + acetyl-CoA(4-) ⇌ CoA + [Dihydrolipoyllysine-residue acetyltransferase] S-acetyldihydrolipoyllysine in the intracellular. acetyl-CoA:enzyme N6-(dihydrolipoyl)lysine S-acetyltransferase (EC 2.3.1.12), encoded by MMB_0099 or MMB_0096 or MMB_0097 or MMB_0100. KEGG R02569.
- H(+) + [Dihydrolipoyllysine-residue acetyltransferase] S-acetyldihydrolipoyllysine + Thiamine diphosphate ⇌ 2-Hydroxyethyl-ThPP + Enzyme N6-(lipoyl)lysine in the intracellular. R03270 (EC 1.2.4.1), encoded by MMB_0096 or MMB_0097 or MMB_0099 or MMB_0100. KEGG R03270.
- H(+) + H(+) + pyruvate + Thiamine diphosphate ⇌ CO(2) + 2-Hydroxyethyl-ThPP in the intracellular. pyruvate:thiamin diphosphate acetaldehydetransferase (decarboxylating) (EC 1.2.4.1, 2.2.1.6, 4.1.1.1), encoded by MMB_0096 or MMB_0097 or MMB_0099 or MMB_0100 or MetaCyc_GHJX_101_MONOMER or MetaCyc_GHJX_102_MONOMER or MetaCyc_GHJX_104_MONOMER. KEGG R00014.
- H(+) + CO(2) + reduced ferredoxin + acetyl-CoA(4-) ⇌ CoA + oxidized ferredoxin + pyruvate in the intracellular. pyruvate:ferredoxin 2-oxidoreductase (CoA-acetylating) (EC 1.2.7.-, 1.2.7.1), encoded by MMB_0096 or MMB_0097 or MMB_0099 or MMB_0100. KEGG R01196.
- H(+) + NADH(2-) + pyruvate ⇌ (S)-lactate + NAD(+) in the intracellular. (S)-Lactate:NAD+ oxidoreductase (EC 1.1.1.27), encoded by MMB_0526 or MetaCyc_GHJX_551_MONOMER. KEGG R00703.
- 2 H(+) + pyruvate + 2 ferrocytochrome c ⇌ (S)-lactate + 2 ferricytochrome c in the intracellular. (S)-Lactate:ferricytochrome-c 2-oxidoreductase (EC 1.1.2.3), encoded by MMB_0526. KEGG R00196.
- pyruvate + (S)-malate ⇌ (S)-lactate + oxaloacetate in the intracellular. (S)-Lactate:oxaloacetate oxidoreductase (EC 1.1.99.7), encoded by MMB_0526. KEGG R01447.
- H2O + (S)-lactaldehyde + NAD(+) ⇌ 2 H(+) + NADH(2-) + (S)-lactate in the intracellular. (S)-lactaldehyde:NAD+ oxidoreductase (EC 1.2.1.-, 1.2.1.21, 1.2.1.22), no gene assigned. KEGG R01446.
- H(+) + NADH(2-) + Enzyme N6-(lipoyl)lysine ⇌ dihydrolipoylprotein + NAD(+) in the intracellular. enzyme N6-(dihydrolipoyl)lysine:NAD+ oxidoreductase (EC 1.8.1.4), encoded by MMB_0100 or MMB_0096 or MMB_0097 or MMB_0099. KEGG R07618.
- H(+) + NADH(2-) + pyruvate ⇌ (R)-lactate + NAD(+) in the intracellular. (R)-Lactate:NAD+ oxidoreductase (EC 1.1.1.28), encoded by MMB_0152 or MetaCyc_GHJX_157_MONOMER. KEGG R00704.
- H(+) + NADH(2-) + oxaloacetate ⇌ NAD(+) + (S)-malate in the intracellular. (S)-malate:NAD+ oxidoreductase (EC 1.1.1.299, 1.1.1.37, 1.1.1.38), encoded by MetaCyc_GHJX_551_MONOMER. KEGG R00342.
- H2O + fumarate(2-) ⇌ (S)-malate in the intracellular. (S)-malate hydro-lyase (fumarate-forming) (EC 4.2.1.2), no gene assigned. KEGG R01082.
- H(+) + NADH(2-) + acetyl-CoA(4-) ⇌ CoA + acetaldehyde + NAD(+) in the intracellular. acetaldehyde:NAD+ oxidoreductase (CoA-acetylating) (EC 1.2.1.10), no gene assigned. KEGG R00228.
- pyruvate + ATP ⇌ H(+) + ADP + phosphoenolpyruvate in the intracellular. ATP:pyruvate 2-O-phosphotransferase (EC 2.7.1.40), encoded by MMB_0147 or MetaCyc_GHJX_152_MONOMER. KEGG R00200.
- pyruvate + ribonucleoside triphosphate ⇌ ribonucleoside diphosphate + phosphoenolpyruvate in the intracellular. NTP:pyruvate O2-phosphotransferase (EC 2.7.1.40), encoded by MMB_0147. KEGG R02320.
- H2O + pyruvate + ATP ⇌ 2 H(+) + AMP + phosphoenolpyruvate + phosphate in the intracellular. ATP:pyruvate,water phosphotransferase (EC 2.7.9.2), encoded by MMB_0147. KEGG R00199.
- CoA + pyruvate ⇌ acetyl-CoA(4-) + formate in the intracellular. Acetyl-CoA:formate C-acetyltransferase (EC 1.97.1.4, 2.3.1.54), encoded by MMB_0096 or MMB_0097 or MMB_0099 or MMB_0100. KEGG R00212.
- acetyl phosphate(2-) + ADP ⇌ acetate + ATP in the intracellular. ATP:acetate phosphotransferase (EC 2.7.2.1, 2.7.2.15), encoded by MMB_0143 or MMB_0529 or MetaCyc_GHJX_148_MONOMER or MetaCyc_GHJX_554_MONOMER. KEGG R00315.
- acetyl phosphate(2-) + phosphate ⇌ diphosphate(3-) + acetate in the intracellular. diphosphate:acetate phosphotransferase (EC 2.7.2.12), encoded by MMB_0143 or MMB_0529. KEGG R00320.